Arginine and proline metabolism in Yarrowia lipolytica
Subsystem of v4.1.2 (Halion1/dFBA-Y.lipo), a genome-scale metabolic model of Yarrowia lipolytica. It holds 33 reactions and 19 genes.

reaction | equation | compartment | EC | gene rule | PMID
y000145: adenosylmethionine decarboxylase | H+ + S-adenosyl-L-methionine → CO2 + S-adenosylmethioninamine | cytoplasm | 4.1.1.50 | YALI0E20361g | 3087344
y001001: spermidine synthase | putrescine + S-adenosylmethioninamine → 5'-S-methyl-5'-thioadenosine + H+ + spermidine | cytoplasm | 2.5.1.16 | YALI0E04763g or YALI0E33143g | -
y001002: spermine synthase | S-adenosylmethioninamine + spermidine → 5'-S-methyl-5'-thioadenosine + H+ + spermine | cytoplasm | 2.5.1.22 | YALI0E04763g or YALI0E33143g | -
y000937: poylamine oxidase | H2O + oxygen + spermine → hydrogen peroxide + spermidine + 3-aminopropanal | cytoplasm | 1.5.3.17 | YALI0B23430g | 12670477
y000174: aldehyde dehydrogenase (acetylaldehyde, NAD) | acetaldehyde + H2O + NAD → acetate + 2 H+ + NADH | mitochondrion | 1.2.1.5 | YALI0C03025g or YALI0D07942g or YALI0E00264g or YALI0F04444g | 15256563
y000175: aldehyde dehydrogenase (acetylaldehyde, NADP) | acetaldehyde + H2O + NADP(+) → acetate + 2 H+ + NADPH | mitochondrion | 1.2.1.5 | YALI0C03025g or YALI0D07942g or YALI0E00264g or YALI0F04444g | 15256563
y000176: aldehyde dehydrogenase (indole-3-acetaldehyde, NAD) | H2O + indol-3-ylacetaldehyde + NAD → 2 H+ + indole-3-acetate + NADH | mitochondrion | 1.2.1.5 | YALI0C03025g or YALI0D07942g or YALI0E00264g or YALI0F04444g | -
y000178: aldehyde dehydrogenase (indole-3-acetaldehyde, NADP) | H2O + indol-3-ylacetaldehyde + NADP(+) → 2 H+ + indole-3-acetate + NADPH | mitochondrion | 1.2.1.5 | YALI0C03025g or YALI0D07942g or YALI0E00264g or YALI0F04444g | 9675847
y000201: Aminobutyraldehyde dehydrogenase | 4-aminobutanal + H2O + NAD → gamma-aminobutyrate + 2 H+ + NADH | mitochondrion | 1.2.1.5 | YALI0C03025g or YALI0D07942g or YALI0E00264g or YALI0F04444g | -
y000206: arginase | H2O + L-arginine → ornithine + urea | cytoplasm | 3.5.3.1 | YALI0E07535g | -
y000817: ornithine decarboxylase | H+ + ornithine → CO2 + putrescine | cytoplasm | 4.1.1.17 | YALI0B11330g | -
y000819: ornithine transaminase | 2-oxoglutarate + ornithine → L-glutamate + L-glutamic 5-semialdehyde | cytoplasm | 2.6.1.13 | YALI0C04433g | -
y000216: aspartate transaminase | 2-oxoglutarate + L-aspartate ⇌ L-glutamate + oxaloacetate | cytoplasm | 2.6.1.1 | YALI0B02178g or YALI0F29337g | 1859361
y000468: glutamate 5-kinase | ATP + L-glutamate → ADP + L-gamma-glutamyl phosphate | cytoplasm | 2.7.2.11 | YALI0A19206g | -
y000473: glutamate-5-semialdehyde dehydrogenase | H+ + L-gamma-glutamyl phosphate + NADPH → L-glutamic 5-semialdehyde + NADP(+) + phosphate | cytoplasm | 1.2.1.41 | YALI0E30481g | -
y300057: L-Glutamate 5-semialdehyde:NAD+ oxidoreductase | H2O + L-glutamic 5-semialdehyde + NAD ⇌ H+ + L-glutamate + NADH | cytoplasm | 1.5.1.12 | YALI0B09647g | -
y000173: aldehyde dehydrogenase (acetaldehyde, NADP) | acetaldehyde + H2O + NADP(+) → acetate + 2 H+ + NADPH | cytoplasm | 1.2.1.4 | YALI0C03025g or YALI0D07942g or YALI0E00264g or YALI0F04444g | 15256563
y000177: aldehyde dehydrogenase (indole-3-acetaldehyde, NADP) | H2O + indol-3-ylacetaldehyde + NADP(+) → 2 H+ + indole-3-acetate + NADPH | cytoplasm | 1.2.1.4 | YALI0C03025g or YALI0D07942g or YALI0E00264g or YALI0F04444g | -
y000318: cytosine deaminase | cytosine + H+ + H2O → ammonium + uracil | cytoplasm | 3.5.4.1 | YALI0F22517g | -
y000672: L-1-pyrroline-3-hydroxy-5-carboxylate dehydrogenase | 1-pyrroline-3-hydroxy-5-carboxylic acid + 2 H2O + NAD ⇌ erythro-4-hydroxy-L-glutamic acid + H+ + NADH | mitochondrion | 1.2.1.88 | YALI0B09647g | -
y000673: L-4-hydroxyglutamate semialdehyde dehydrogenase | H2O + L-4-hydroxyglutamic semialdehyde + NAD ⇌ erythro-4-hydroxy-L-glutamic acid + 2 H+ + NADH | mitochondrion | 1.2.1.88 | YALI0B09647g | -
y000682: L-erythro-4-hydroxyglutamate:2-oxoglutarate aminotransferase | 2-oxoglutarate + erythro-4-hydroxy-L-glutamic acid → L-glutamate + 4-hydroxy-2-oxoglutarate | mitochondrion | 2.6.1.1 | YALI0B02178g or YALI0F29337g | -
y000012: 1-pyrroline-5-carboxylate dehydrogenase | 1-pyrroline-5-carboxylate + 2 H2O + NAD ⇌ H+ + L-glutamate + NADH | mitochondrion | 1.2.1.88 | YALI0B09647g | 387737
y000217: aspartate transaminase | L-glutamate + oxaloacetate → 2-oxoglutarate + L-aspartate | mitochondrion | 2.6.1.1 | YALI0B02178g or YALI0F29337g | 1482685
y000681: L-erythro-4-hydroxyglutamate:2-oxoglutarate aminotransferase | 2-oxoglutarate + erythro-4-hydroxy-L-glutamic acid → L-glutamate + 4-hydroxy-2-oxoglutarate | cytoplasm | 2.6.1.1 | YALI0B02178g or YALI0F29337g | -
y000687: L-hydroxyproline reductase (NADP) | 1-pyrroline-3-hydroxy-5-carboxylic acid + 2 H+ + NADPH → L-proline + NADP(+) | cytoplasm | 1.5.1.2 | YALI0B14399g | -
y000936: poylamine oxidase | H2O + oxygen + N(1)-acetylspermine → hydrogen peroxide + 3-aminopropanal + N(1)-acetylspermidine | cytoplasm | 1.5.3.17 | YALI0B23430g | 12670477
y000929: polyamine oxidase | H2O + oxygen + N(1)-acetylspermidine → hydrogen peroxide + 3-aminopropanal + N-acetylputrescine | cytoplasm | 1.5.3.17 | YALI0B23430g | 12670477
y000940: proline oxidase (NAD) | FAD + L-proline → 1-pyrroline-5-carboxylate + FADH2 | mitochondrion | 1.5.5.2 | YALI0B09625g | -
y000957: pyrroline-5-carboxylate reductase | 1-pyrroline-5-carboxylate + 2 H+ + NADPH → L-proline + NADP(+) | cytoplasm | 1.5.1.2 | YALI0B14399g | -
y000218: aspartate transaminase | 2-oxoglutarate + L-aspartate ⇌ L-glutamate + oxaloacetate | peroxisome | 2.6.1.1 | YALI0B02178g or YALI0F29337g | 9288922
y001065: tyrosine transaminase | 3-(4-hydroxyphenyl)pyruvate + L-glutamate → 2-oxoglutarate + L-tyrosine | peroxisome | 2.6.1.1 | YALI0B02178g or YALI0F29337g | -
y000683: L-erythro-4-hydroxyglutamate:2-oxoglutarate aminotransferase | 2-oxoglutarate + erythro-4-hydroxy-L-glutamic acid → 4-hydroxy-2-oxoglutarate + L-glutamate | peroxisome | 2.6.1.1 | YALI0B02178g or YALI0F29337g | -